iCbes, Genome-scale metabolic model of Cladicellulosiruptor bescii (zhanglab/GEM-iCbes): "D-Glutamine and D-glutamate metabolism"
Organism: an organism or community that the file does not name
4 reactions and 4 genes.

reaction | equation | compartment | EC | gene rule | PMID
glutamate racemase | L-Glutamate <-> D-Glutamate | cytosol | 5.1.1.3 | Athe_2038 | -
UDP-N-acetylmuramoyl-L-alanine:D-glutamate ligase(ADP-forming) | ATP + D-Glutamate + UDP-N-acetylmuramoyl-L-alanine <-> ADP + Orthophosphate + H+ + UDP-N-acetylmuramoyl-L-alanyl-D-glutamate | cytosol | 6.3.2.9 | Athe_0776 | -
D-Glutamine amidohydrolase | H2O + D-Glutamine -> Ammonia + H+ + D-Glutamate | cytosol | 3.5.1.2, 3.5.1.35, 3.5.1.38 | Athe_1450 | -
UDP-N-acetylmuramate:L-alanine ligase (ADP-forming) | ATP + L-Alanine + UDP-N-acetylmuramate <-> ADP + Orthophosphate + H+ + UDP-N-acetylmuramoyl-L-alanine | cytosol | 6.3.2.8 | Athe_2401 | -

Genes: Athe_2038, Athe_1450, Athe_0776, Athe_2401